glyoxylate cycle in an organism or community that the file does not name
Subsystem of Oxford Tomato Core Model (cropsinsilico/ODE_FBA_Photosynthesis2021), a genome-scale metabolic model of an organism or community that the file does not name. It holds 12 reactions.

1. ACONITATEDEHYDR-RXN:Aconitate hydratase, EC 4.2.1.3
   Citrate ⇌ CIS-ACONITATE + H2O  (cytoplasm)

2. ACONITATEHYDR-RXN:NIL, EC 4.2.1.3
   CIS-ACONITATE + H2O ⇌ THREO-DS-ISO-CITRATE  (cytoplasm)

3. ISOCIT-CLEAV-RXN:Isocitrate lyase, EC 4.1.3.1
   THREO-DS-ISO-CITRATE → Succinate + Glyoxalate  (peroxisome)

4. MALSYN-RXN:NIL, EC 2.3.3.9
   Glyoxalate + H2O + ACETYL-COA → L-Malate + CO-A + H+  (peroxisome)

5. MALATE-DEH-RXN:Malate dehydrogenase, EC 1.1.1.37
   L-Malate + NAD ⇌ H+ + NADH + OXALACETIC_ACID  (peroxisome)

6. CITSYN-RXN:Citrate (si)-synthase, EC 2.3.3.1
   OXALACETIC_ACID + H2O + ACETYL-COA → Citrate + CO-A + H+  (peroxisome)

7. MALATE-DEH-RXN:Malate dehydrogenase, EC 1.1.1.37
   L-Malate + NAD ⇌ NADH + OXALACETIC_ACID + H+  (cytoplasm)

8. MALATE-DEH-RXN:Malate dehydrogenase, EC 1.1.1.37
   L-Malate + NAD ⇌ H+ + OXALACETIC_ACID + NADH  (plastid)

9. MALATE-DEH-RXN:Malate dehydrogenase, EC 1.1.1.37
   L-Malate + NAD ⇌ NADH + OXALACETIC_ACID + H+  (mitochondrion)

10. CITSYN-RXN:Citrate (si)-synthase, EC 2.3.3.1
   H2O + OXALACETIC_ACID + ACETYL-COA → CO-A + Citrate + H+  (mitochondrion)

11. ACONITATEDEHYDR-RXN:Aconitate hydratase, EC 4.2.1.3
   Citrate ⇌ H2O + CIS-ACONITATE  (mitochondrion)

12. ACONITATEHYDR-RXN:NIL, EC 4.2.1.3
   H2O + CIS-ACONITATE ⇌ THREO-DS-ISO-CITRATE  (mitochondrion)